AGORA2 Streptococcus mutans SM6, a genome-scale metabolic model of Streptococcus mutans SM6: subsystems with one or two reactions

Benzoate degradation
1. 4-oxalocrotonate tautomerase (2HMCOXT), EC 5.3.2.6
   2-Hydroxymuconate ⇌ 4-Oxalocrotonate  (cytosol)
   Genes: SMU82_RS08520
2. 4-carboxymuconolactone decarboxylase (CMLDC), EC 4.1.1.44
   2-Carboxy-2,5-dihydro-5-oxofuran-2-acetate + H+ → 5-Oxo-4,5-dihydrofuran-2-acetate + CO2  (cytosol)
   Genes: SMU82_RS02080 or WP_002296123.1

Zeatin biosynthesis
1. 2-Isopentenyl-diphosphate:ATP delta2-isopentenyltransferase (2IPDPIPT)
   ATP + Dimethylallyl diphosphate + H+ ⇌ Isopentenyladenosine-5-triphosphate + Diphosphate  (cytosol)
   Genes: SMU82_RS04635 or WP_002307026.1
2. 2-Isopentenyl-diphosphate:ADP delta2-isopentenyltransferase (IPDPIPT)
   ADP + Dimethylallyl diphosphate + H+ ⇌ Isopnetenyladenosine-5-diphosphate + Diphosphate  (cytosol)
   Genes: WP_002307026.1 or SMU82_RS04635

Aminobenzoate degradation
1. 4-Nitrophenyl phosphate phosphohydrolase (4NTPPH2), EC 3.1.3.1, 3.1.3.2, 3.1.3.41
   4-nitrophenyl phosphate(2-) + H2O → H+ + phosphate + 4-Hydroxynitrobenzene, p-Nitrophenol  (cytosol)
   Genes: I6L88_RS05345
2. Acylamide aminohydrolase (BZAMAH), EC 3.5.1.4
   Benzamide + H2O → benzoate + Ammonium  (cytosol)
   Genes: SMU82_RS03685

Steroid metabolism
1. Acetyl-CoA:cortisol O-acetyltransferase (ACCOACORAT)
   Acetyl-CoA + cortisol ⇌ CoA + Hydrocortisone acetate  (cytosol)
   Genes: WP_002265713.1

Biotin metabolism
1. biotin-carboxyl-carrier-protein:carbon-dioxide ligase (ADP-forming) (BTNCLi)
   Holocarboxylase (biotin covalent bound to Lys residue of apoC) + ATP + Bicarbonate → ADP + Carboxybiotin-carboxyl-carrier protein + H+ + phosphate  (cytosol)
   Genes: (SMU82_RS07040 and SMU82_RS07050 and SMU82_RS02750 and unknown gene) or WP_002296406.1

Atrazine degradation
1. biuret amidohydrolase (BUAMDH)
   Biuret + H2O ⇌ Allophanate + Ammonium  (cytosol)
   Genes: WP_002272128.1 or SMU82_RS05830
2. Biuret amidohydrolase (BURTADH)
   Biuret + H2O + H+ ⇌ CO2 + Ammonium + Urea  (cytosol)
   Genes: SMU82_RS05830 or WP_002272128.1

C5-branched dibasic acid metabolism
1. (3S)-citryl-CoA oxaloacetate-lyase (acetyl-CoA-forming) (CCOAOAAL)
   (3S)-Citryl-CoA ⇌ Acetyl-CoA + H+ + Oxaloacetate  (cytosol)
   Genes: WP_002296129.1
2. methyloxaloacetate carboxy-lyase (2-oxobutanoate-forming) (MOACL)
   2-Oxobutanoate + CO2 ⇌ H+ + Methyloxaloacetate  (cytosol)
   Genes: SMU82_RS04495 or WP_050556465.1

Toluene degradation
1. 4-Carboxymethyl-4-methylbut-2-en-1,4-olide methylmutase (CMMBMM)
   4-Methylmuconolactone ⇌ 3-Methylmuconolactone  (cytosol)
   Genes: WP_002277236.1

Methane metabolism
1. formaldehyde dehydrogenase (FALDH2), EC 1.1.1, 1.1.1.284
   hydroxymethylglutathione + NAD+ ⇌ S-formylglutathionate(1-) + H+ + NADH  (cytosol)
   Genes: SMU82_RS01580 or I6L88_RS09435
2. S-(hydroxymethyl)glutathione:NADP+ oxidoreductase (SHMGTyOX), EC 1.1.1.284
   S-(hydroxymethyl)glutathione(1-) + NADP+ ⇌ S-formylglutathionate(1-) + H+ + NADPH  (cytosol)
   Genes: SMU82_RS01580 or I6L88_RS09435

Bile acid metabolism
1. Glycodeoxycholate hydrolysis by bile salt hydrolase (EC 3.5.1.24) (GDCABSHe)
   Glycodeoxycholic Acid + H2O → deoxycholic acid + Glycine + H+  (extracellular space)
   Genes: SMU82_RS02090 or I6L88_RS05615 or WP_032535299.1
2. Taurodeoxycholate hydrolysis by bile salt hydrolase (EC 3.5.1.24) (TDCABSHe)
   H2O + Taurodeoxycholic acid → deoxycholic acid + Taurine  (extracellular space)
   Genes: SMU82_RS02090 or I6L88_RS05615 or WP_032535299.1

tRNA Charging
1. glutamyl-tRNA reductase (GLUTRR), EC 1.2.1.70
   L-Glutamyl-tRNA(Glu) + H+ + NADPH → L-Glutamate 1-semialdehyde + NADP+ + tRNA (Glu)  (cytosol)
2. Glutamyl-tRNA synthetase (GLUTRS), EC 6.1.1.17
   ATP + L-glutamate + tRNA (Glu) → AMP + L-Glutamyl-tRNA(Glu) + Diphosphate  (cytosol)
   Genes: SMU82_RS07795

Geraniol degradation
1. geranial:NAD+ oxidoreductase (GRNLOR)
   H2O + NAD+ + trans-Citral ⇌ Geranic acid + 2 H+ + NADH  (cytosol)
   Genes: SMU82_RS04720 or WP_002264294.1

Biosynthesis of siderophore group nonribosomal peptides
1. isochorismatase (ICHORT), EC 3.3.2.1
   H2O + Isochorismate → 2,3-Dihydro-2,3-dihydroxybenzoate + Pyruvate  (cytosol)
   Genes: SMU82_RS02555 or I6L88_RS00675 or WP_002265790.1

Histone phosphorylation
1. [Protein]-L-serine epimerase (LSERE)
   Protein serine ⇌ [Protein]-D-serine  (cytosol)
   Genes: racE or SMU82_RS06960
2. ATP:protein-L-histidine N(pi)-phosphotransferase (PHPT)
   ATP + Protein histidine → ADP + H+ + Protein N-pros-phosphohistidine  (cytosol)
   Genes: SMU82_RS01210 or WP_002265895.1 or I6L88_RS03050 or SMU82_RS06355

Limonene and pinene degradation
1. cis-2-Methyl-5-isopropylhexa-2,5-dienal dehydrogenase (MIPHDDH)
   cis-2-Methyl-5-isopropylhexa-2,5-dienal + H2O + NAD+ ⇌ cis-2-Methyl-5-isopropylhexa-2,5-dienoic acid + 2 H+ + NADH  (cytosol)
   Genes: SMU82_RS04720 or WP_002264294.1
2. trans-2-Methyl-5-isopropylhexa-2,5-dienal dehydrogenase (TMIPHDH)
   H2O + NAD+ + trans-2-Methyl-5-isopropylhexa-2,5-dienal ⇌ 2 H+ + NADH + trans-2-Methyl-5-isopropylhexa-2,5-dienoic acid  (cytosol)
   Genes: SMU82_RS04720 or WP_002264294.1

Primary amine metabolism
1. N-Methyl-2-oxoglutaramate methylamidohydrolase (MOGMAH)
   H2O + N-Methyl-2-oxoglutaramate ⇌ 2-Oxoglutarate + methylammonium  (cytosol)
   Genes: SMU82_RS0109510 or WP_002276180.1 or WP_002283945.1

Cyanoamino acid metabolism
1. (Z)-phenylacetaldehyde-oxime hydro-lyase (PACALDOHL)
   (Z)-Phenylacetaldehyde oxime ⇌ Benzyl cyanide + H2O  (cytosol)
   Genes: SMU82_RS05395 or WP_002296235.1

Oxidative phosphorylation
1. Inorganic Diphosphatase (PPA), EC 3.6.1.1
   H2O + Diphosphate → H+ + 2 phosphate  (cytosol)
   Genes: SMU82_RS06815 or WP_002283749.1

Lipoate metabolism
1. RE1944 (RE1944C), EC 2.3.1.65
   ATP + Lipoate ⇌ lipoyl-AMP(1-) + Diphosphate  (cytosol)
   Genes: SMU82_RS05885

Carbon fixation in photosynthetic organisms
1. Sedoheptulose 1,7-bisphosphate 1-phosphohydrolase (S17BPH)
   H2O + Sedoheptulose 1,7-bisphosphate → phosphate + Sedoheptulose 7-phosphate  (cytosol)
   Genes: SMU82_RS06030

Selenoamino acid metabolism
1. Se-Adenosylselenohomocysteine Hydrolase (SEAHCYSHYD), EC 3.3.1.1
   H2O + Se-Adenosylselenohomocysteine → Adenosine + Selenohomocysteine  (cytosol)
   Genes: I6L88_RS00675 or WP_002265790.1 or SMU82_RS02555

ROS detoxification
1. Superoxide Dismutase (SPODM), EC 1.15.1.1
   2 H+ + 2 superoxide → Hydrogen peroxide + O2  (cytosol)
   Genes: SMU82_RS04375
2. hydrogen peroxide reductase (thioredoxin) (THIORDXi), EC 1.11.1.7
   Hydrogen peroxide + Reduced thioredoxin → 2 H2O + Oxidized thioredoxin  (cytosol)
   Genes: WP_002265513.1 or SMU82_RS02970

Taurine and hypotaurine metabolism
1. Hypotaurine:NAD+ Oxidoreductase (r0381)
   H2O + Hypotaurine + NAD+ ⇌ H+ + NADH + Taurine  (cytosol)
   Genes: WP_002296319.1
2. L-arginine:taurine amidinotransferase (TAUAT)
   L-arginine + Taurine ⇌ Ornithine + Taurocyamine  (cytosol)
   Genes: SMU82_RS07425

Others
1. triphosphoribosyl-dephospho-CoA synthase (TPRDPCOAS)
   ATP + Dephospho-CoA + H+ ⇌ Adenine + 2-(5-triphosphoribosyl)-3-dephospho-CoA  (cytosol)
   Genes: upp or SMU82_RS06755 or SMU82_RS02490

CoA catabolism
1. ATP:Pantothenate 4-Phosphotransferase (r0679), EC 2.7.1.33
   N-[(R)-pantothenoyl]-L-cysteinate + ATP ⇌ N-((R)-4-Phosphopantothenoyl)-L-cysteine + ADP + H+  (cytosol)
   Genes: SMU82_RS08345

Bile acid synthesis
1. Alcohol Dehydrogenase Bile Acid Biosynthesis (r0739)
   NAD+ + 5beta-cholestane-3alpha,7alpha,26-triol ⇌ H+ + NADH + 3alpha,7alpha-dihydroxy-5beta-cholestan-26-al  (cytosol)
   Genes: SMU82_RS02975 or SMU82_RS05815